Organism: Homo sapiens
Category: Metabolic

Summary
A triglyceride (TG, triacylglycerol, TAG, or triacylglyceride) is an ester derived from glycerol and three fatty acids. Triglycerides are the main constituents of body fat in humans and other animals, as well as vegetable fat. They are also present in the blood to enable the bidirectional transference of adipose fat and blood glucose from the liver, and are a major component of human skin oils. (Wikipedia) De novo biosynthesis of triglycerides is also known as the phosphatidic acid pathway, and it is mainly associated with the liver and adipose tissue. All membrane-localized enzymes are coloured dark green in the image. First, dihydroxyacetone phosphate (or glycerone phosphate) from glycolysis is used by the cytosolic enzyme glycerol-3-phosphate dehydrogenase [NAD(+)] to synthesize sn-glycerol 3-phosphate. Second, the mitochondrial outer membrane enzyme glycerol-3-phosphate acyltransferase esterifies an acyl-group to the sn-1 position of sn-glycerol 3-phosphate to form 1-acyl-sn-glycerol 3-phosphate (lysophosphatidic acid or LPA). The next three steps are localized to the endoplasmic reticulum membrane. The enzyme 1-acyl-sn-glycerol-3-phosphate acyltransferase converts LPA into phosphatidic acid (1,2-diacyl-sn-glycerol 3-phosphate) by esterifying an acyl-group to the sn-2 position of the glycerol backbone. Next, magnesium-dependent phosphatidate phosphatase catalyzes the conversion of phosphatidic acid into diacylglycerol. Last, the enzyme diacylglycerol O-acyltransferase synthesizes triacylglycerol from diacylglycerol and a fatty acyl-CoA.

Steps
1. NADH + Dihydroxyacetone phosphate + Hydrogen Ion => NAD + Glycerol 3-phosphate; catalysed by Glycerol-3-phosphate dehydrogenase [NAD(+)], cytoplasmic (GPD1)
2. Docosanoyl-CoA + Glycerol 3-phosphate => Coenzyme A + LPA(22:0/0:0); catalysed by Glycerol-3-phosphate acyltransferase 1, mitochondrial (GPAM)
3. Isopentadecanoyl-CoA + LPA(22:0/0:0) => Coenzyme A + PA(22:0/i-15:0); catalysed by 1-acyl-sn-glycerol-3-phosphate acyltransferase alpha (AGPAT1)
4. PA(22:0/i-15:0) + Water => DG(22:0/i-15:0/0:0) + Phosphate; catalysed by Phosphatidate phosphatase LPIN1 (LPIN1)
5. DG(22:0/i-15:0/0:0) + Tetradecanoyl-CoA => Coenzyme A + TG(22:0/i-15:0/14:0); catalysed by Diacylglycerol O-acyltransferase 1 (DGAT1)

Linked pathways
Glycolysis via Dihydroxyacetone phosphate

Proteins
Glycerol-3-phosphate acyltransferase 1, mitochondrial (GPAM, Q9HCL2); Glycerol-3-phosphate dehydrogenase [NAD(+)], cytoplasmic (GPD1, P21695); 1-acyl-sn-glycerol-3-phosphate acyltransferase alpha (AGPAT1, Q99943); Diacylglycerol O-acyltransferase 1 (DGAT1, O75907); Phosphatidate phosphatase LPIN1 (LPIN1, Q14693)

Metabolites
Coenzyme A; DG(22:0/i-15:0/0:0); Dihydroxyacetone phosphate; Docosanoyl-CoA; Glycerol 3-phosphate; Hydrogen Ion; Isopentadecanoyl-CoA; LPA(22:0/0:0); NAD; NADH; PA(22:0/i-15:0); Phosphate; TG(22:0/i-15:0/14:0); Tetradecanoyl-CoA; Water

References
PMID 18238778, PMID 21873652, PMID 16214399, PMID 8944226, PMID 24549054, PMID 7772607, PMID 14702039, PMID 17974005

Pathway: De Novo Triacylglycerol Biosynthesis TG(22:0/i-15:0/14:0) (SMP0036569, PW037471)